One subsystem of 1018_or_mb1_mdr_rdr_dp_mb2_lib_bz_fix (JorgeAEP/JorgeEspejel_MasterThesis), a genome-scale metabolic model of an organism or community that the file does not name: 8 reactions and 6 genes.
The model file names no subsystems; reactions are grouped by the subsystem or pathway that their identifiers have in BiGG, VMH, KEGG or MetaCyc, so a group may be only a fragment of its pathway.

1. Adenosine 5'-phosphosulfate reductase;, EC 1.8.4.10
   Adenosine 5'-phosphosulfate + Reduced thioredoxin → AMP + 2 H+ + Sulfite + Oxidized thioredoxin  (cytosol)
   Genes: ALHEKM_03749 or ALHEKM_03963 or ALHEKM_06112
   KEGG R07176; MetaNetX MNXR95901

2. Thiosulfate Reductase, EC 2.8.1.3
   Oxidized glutathione + Hydrogen sulfide + Sulfite → 2 Reduced glutathione + Thiosulfate  (cytosol)
   Rhea 14505, 14506; KEGG R01875; MetaNetX MNXR104963

3. Adenosine 5  phosphosulfate reductase
   Adenosine 5'-phosphosulfate + Glutaredoxin (reduced) → AMP + Glutaredoxin (oxidized) + 2 H+ + Sulfite  (cytosol)
   Genes: ALHEKM_04922

4. FMNH2 dependent monooxygenase  pentanesulfonate
   Reduced FMN + O2 + Pentanesulfonate → FMN + H+ + H2O + Sulfite + Pentanal  (cytosol)
   Genes: ALHEKM_01203
   MetaNetX MNXR99493

5. FMNH2 dependent dimethylsulfone monooxygenase
   2 Reduced FMN + 2 O2 + Dimethyl sulfone → Formaldehyde + 2 FMN + H+ + 2 H2O + Methanesulfonate  (cytosol)
   Genes: ALHEKM_05368

6. Metanesulfonate reductase  NADPH2, EC 1.8.2.2
   Methanethiol + 3 H2O + 3 Nicotinamide adenine dinucleotide phosphate ⇌ 4 H+ + Methanesulfonate + 3 Nicotinamide adenine dinucleotide phosphate - reduced  (cytosol)
   MetaNetX MNXR101743

7. FMNH2 dependent monooxygenase
   Reduced FMN + O2 + Taurine → Aminoacetaldehyde + FMN + H+ + H2O + Sulfite  (cytosol)
   Genes: ALHEKM_01203
   MetaNetX MNXR99498

8. PAPSSH, EC 3.6.2.2
   2 H+ + Adenosine 3',5'-bisphosphate + Sulfate ⇌ H2O + 3'-Phosphoadenylyl sulfate  (cytosol)
   Rhea 11232, 11233; KEGG R00507; MetaNetX MNXR102378

Genes: ALHEKM_03749, ALHEKM_03963, ALHEKM_06112, ALHEKM_04922, ALHEKM_01203, ALHEKM_05368

Subsystem: Sulfur metabolism